One subsystem of AGORA2 Staphylococcus aureus subsp aureus CIG547, a genome-scale metabolic model of Staphylococcus aureus subsp aureus CIG547, version 2.01: 12 reactions and 5 genes.

- Glyceraldehyde 3-phosphate + H+ + Pyruvate => CO2 + 1-deoxy-D-xylulose 5-phosphate in the cytosol. 1-deoxy-D-xylulose 5-phosphate synthase (EC 4.1.3.37), no gene assigned.
- 1-deoxy-D-xylulose 5-phosphate + H+ + NADPH => 2-C-methyl-D-erythritol 4-phosphate + NADP+ in the cytosol. 1-deoxy-D-xylulose reductoisomerase (EC 1.1.1.267), no gene assigned.
- 2-C-methyl-D-erythritol 4-phosphate + CTP + H+ => 4-(cytidine 5-diphospho)-2-C-methyl-D-erythritol + Diphosphate in the cytosol. 2-C-methyl-D-erythritol 4-phosphate cytidylyltransferase (EC 2.7.7.60), encoded by DH50_RS08355 or DH50_RS08375.
- 4-(cytidine 5-diphospho)-2-C-methyl-D-erythritol + ATP => 2-phospho-4-(cytidine 5-diphospho)-2-C-methyl-D-erythritol + ADP + H+ in the cytosol. 4-(cytidine 5-diphospho)-2-C-methyl-D-erythritol kinase (EC 2.7.1.148), encoded by DH50_RS09880.
- 2-phospho-4-(cytidine 5-diphospho)-2-C-methyl-D-erythritol => 2-C-methyl-D-erythritol 2,4-cyclodiphosphate + CMP in the cytosol. 2-C-methyl-D-erythritol 2,4-cyclodiphosphate synthase (EC 4.6.1.12), no gene assigned.
- 2-C-methyl-D-erythritol 2,4-cyclodiphosphate + NADH => 1-hydroxy-2-methyl-2-(E)-butenyl 4-diphosphate + H2O + NAD+ in the cytosol. 2C-methyl-D-erythritol 2,4 cyclodiphosphate dehydratase (EC 1.17.7.1), no gene assigned.
- 1-hydroxy-2-methyl-2-(E)-butenyl 4-diphosphate + H+ + NADH => Dimethylallyl diphosphate + H2O + NAD+ in the cytosol. 1-hydroxy-2-methyl-2-(E)-butenyl 4-diphosphate reductase (dmpp) (EC 1.17.1.2), no gene assigned.
- 2-trans,6-trans,10-trans-geranylgeranyl diphosphate(3-) + Isopentenyl diphosphate => all-trans-Pentaprenyl diphosphate + Diphosphate in the cytosol. geranylgeranyltranstransferase (EC 2.5.1.81), encoded by DH50_RS14405 or DH50_RS14415.
- Isopentenyl diphosphate + all-trans-Pentaprenyl diphosphate => all-trans-Hexaprenyl diphosphate + Diphosphate in the cytosol. trans-pentaprenyltranstransferase (EC 2.5.1.90), encoded by DH50_RS14405 or DH50_RS14415.
- all-trans-Hexaprenyl diphosphate + Isopentenyl diphosphate => all-trans-Heptaprenyl diphosphate + Diphosphate in the cytosol. trans-hexaprenyltranstransferase (EC 2.5.1.30), encoded by DH50_RS14415 and DH50_RS14405.
- all-trans-Heptaprenyl diphosphate + Isopentenyl diphosphate => all-trans-Octaprenyl diphosphate + Diphosphate in the cytosol. all-trans-Heptaprenyltransferase (EC 2.5.1.90), no gene assigned.
- Farnesyl diphosphate + 4 Isopentenyl diphosphate => all-trans-Heptaprenyl diphosphate + 4 Diphosphate in the cytosol. prenyl transferase (EC 2.5.1.30), no gene assigned.

Genes: DH50_RS09880, DH50_RS14405, DH50_RS14415, DH50_RS08355, DH50_RS08375

Subsystem: Terpenoid backbone biosynthesis